Gut microbiome atlas model msp_0144: Steroid hormone biosynthesis
Organism: [Clostridium] sp. CAG:138 (metagenomic species pangenome msp_0144)
4 reactions.
The model file names no subsystems; reactions are grouped by the subsystem or pathway that their identifiers have in BiGG, VMH, KEGG or MetaCyc, so a group may be only a fragment of its pathway.

- NADH + H+ + Urocortisone → NAD + Cortolone in the cytosol. Cortolone:NAD+ oxidoreductase (EC 1.1.1.53), no gene assigned.
- NADH + H+ + Urocortisol → NAD + Cortol in the cytosol. Cortol:NAD+ oxidoreductase (EC 1.1.1.53), no gene assigned.
- NADH + H+ + 5beta-Pregnane-3alpha,21-diol-11,20-dione → NAD + 3alpha,20alpha,21-Trihydroxy-5beta-pregnane-11-one in the cytosol. 3alpha,20alpha,21-Trihydroxy-5beta-pregnane-11-one:NAD+ (EC 1.1.1.53), no gene assigned.
- NADH + H+ + 3alpha-Hydroxy-5beta-pregnane-20-one → NAD + Diol in the cytosol. Pregnanediol:NAD+ oxidoreductase (EC 1.1.1.53), no gene assigned.